Streptomycin biosynthesis in Methylobacillus flagellatus (strain KT / ATCC 51484 / DSM 6875)
Subsystem of Path2Models BMID000000141956, a genome-scale metabolic model of Methylobacillus flagellatus (strain KT / ATCC 51484 / DSM 6875). It holds 8 reactions and 13 genes.
The model assigns no subsystems; reactions are grouped by the KEGG pathway of their KEGG reaction, so a group may be only a fragment of its pathway. Arrows are two-way because the pipeline did not curate directions.

1. ATP:D-glucose 6-phosphotransferase (MNXR2720_i), EC 2.7.1.1, 2.7.1.2
   H(+) + beta-D-glucose 6-phosphate(2-) + ADP <-> ATP + D-glucopyranose  (intracellular)
   Genes: Mfla_1371

2. dTDP-6-deoxy-L-talose:NADP+ 4-oxidoreductase (MNXR19172_i), EC 1.1.1.133, 1.1.1.134
   H(+) + dTDP-4-dehydro-6-deoxy-L-mannose(2-) + NADPH <-> NADP(+) + dTDP-6-deoxy-beta-L-mannose  (intracellular)
   Genes: Mfla_2011 or MetaCyc_GHWJ_2060_MONOMER

3. dTDP-4-dehydro-6-deoxy-D-glucose 3,5-epimerase (MNXR20325_i), EC 5.1.3.13
   dTDP-4-dehydro-6-deoxy-L-mannose(2-) <-> dTDP-4-dehydro-6-deoxy-alpha-D-glucose  (intracellular)
   Genes: Mfla_2010 or MetaCyc_GHWJ_2059_MONOMER

4. dTDPglucose 4,6-hydro-lyase (MNXR5009_i), EC 4.2.1.46
   H2O + dTDP-4-dehydro-6-deoxy-alpha-D-glucose <-> dTDP-alpha-D-glucose  (intracellular)
   Genes: Mfla_2008 or MetaCyc_GHWJ_2057_MONOMER

5. dTTP:alpha-D-glucose-1-phosphate thymidylyltransferase (MNXR31449_i), EC 2.7.7.24, 2.7.7.33
   H(+) + diphosphate(3-) + dTDP-alpha-D-glucose <-> H(+) + dTTP(3-) + alpha-D-glucose 1-phosphate(2-)  (intracellular)
   Genes: Mfla_2009 or MetaCyc_GHWJ_2058_MONOMER

6. alpha-D-Glucose 1-phosphate 1,6-phosphomutase (MNXR53829_i), EC 5.4.2.2, 5.4.2.5
   beta-D-glucose 6-phosphate(2-) <-> alpha-D-glucose 1-phosphate(2-)  (intracellular)
   Genes: Mfla_1921 or Mfla_1925

7. 1D-myo-inositol-3-phosphate lyase (isomerizing) (MNXR60386_i), EC 5.5.1.4
   beta-D-glucose 6-phosphate(2-) <-> 1D-myo-inositol 3-phosphate(2-)  (intracellular)

8. 1D-myo-Inositol 3-phosphate phosphohydrolase (MNXR3546_i), EC 3.1.3.25
   H2O + 1D-myo-inositol 3-phosphate(2-) <-> myo-inositol + phosphate  (intracellular)
   Genes: Mfla_0813 or MetaCyc_GHWJ_836_MONOMER